# Cardiolipin Biosynthesis CL(20:4(5Z,8Z,11Z,14Z)/16:0/18:0/18:2(9Z,12Z)) (SMP0681890)

Organism: Rattus norvegicus
Category: Metabolite Pathway / Metabolic
Propagated by homology from SMP0233495

## Description
Cardiolipin (CL) is an important component of the inner mitochondrial membrane where it constitutes about 20% of the total lipid composition. It is essential for the optimal function of numerous enzymes that are involved in mitochondrial energy metabolism (Wikipedia). Cardiolipin biosynthesis occurs mainly in the mitochondria, but there also exists an alternative synthesis route for CDP-diacylglycerol that takes place in the endoplasmic reticulum. This second route may supplement this pathway. All membrane-localized enzymes are coloured dark green in the image. First, dihydroxyacetone phosphate (or glycerone phosphate) from glycolysis is used by the cytosolic enzyme glycerol-3-phosphate dehydrogenase [NAD(+)] to synthesize sn-glycerol 3-phosphate. Second, the mitochondrial outer membrane enzyme glycerol-3-phosphate acyltransferase esterifies an acyl-group to the sn-1 position of sn-glycerol 3-phosphate to form 1-acyl-sn-glycerol 3-phosphate (lysophosphatidic acid or LPA). Third, the enzyme 1-acyl-sn-glycerol-3-phosphate acyltransferase converts LPA into phosphatidic acid (PA or 1,2-diacyl-sn-glycerol 3-phosphate) by esterifying an acyl-group to the sn-2 position of the glycerol backbone. PA is then transferred to the inner mitochondrial membrane to continue cardiolipin synthesis. Fourth, magnesium-dependent phosphatidate cytidylyltransferase catalyzes the conversion of PA into CDP-diacylglycerol. Fifth, CDP-diacylglycerol--glycerol-3-phosphate 3-phosphatidyltransferase synthesizes phosphatidylglycerophosphate (PGP). Sixth, phosphatidylglycerophosphatase and protein-tyrosine phosphatase dephosphorylates PGP to form phosphatidylglycerol (PG). Last, cardiolipin synthase catalyzes the synthesis of cardiolipin by transferring a phosphatidyl group from a second CDP-diacylglycerol to PG. It requires a divalent metal cation cofactor.

## References
PMID 15057822, PMID 22673903, PMID 15489334, PMID 15632090